chlorophyll a biosynthesis I in an organism or community that the file does not name
Subsystem of Leptolyngbya_sp.O-77 (paromita98/RECONSTRUCTION-OF-GENOME-SCALE-METABOLIC-MODEL), a genome-scale metabolic model of an organism or community that the file does not name. It holds 4 reactions and 2 genes.

- H+ + NADPH + Divinyl chlorophyllide a -> NADP + Chlorophyllide in the cytosol. chlorophyllide-a:NADP+ oxidoreductase (EC 1.3.1.75), encoded by NZ_AP017367_1_4708346_4709227. KEGG R06272; MetaNetX MNXR110103.
- H+ + Phytyl diphosphate + Chlorophyllide <-> PPi + Chlorophyll a in the cytosol. chlorophyllide-a:phytyl-diphosphate phytyltransferase (EC 2.5.1.62), encoded by NZ_AP017367_1_346276_347214. KEGG R06284; MetaNetX MNXR110108.
- H+ + NADPH + Divinylprotochlorophyllide -> NADP + Protochlorophyllide in the cytosol. chlorophyllide-a:NADP+ oxidoreductase (EC 1.3.1.75), encoded by NZ_AP017367_1_4708346_4709227. MetaNetX MNXR97825.
- Phytyl diphosphate + Chlorophyllide b <-> PPi + H+ + Chlorophyll b in the cytosol. chlorophyllide-b:phytyl-diphosphate phytyltransferase (EC 2.5.1.62), encoded by NZ_AP017367_1_346276_347214.